One subsystem of AGORA2 Escherichia coli str K 12 substr W3110, a genome-scale metabolic model of Escherichia coli str K 12 substr W3110, version 2.01: 3 reactions and 6 genes.

reaction | equation | compartment | EC | gene rule | PMID
Superoxide Dismutase | 2 proton + 2 superoxide → Hydrogen peroxide + O2 | cytosol | 1.15.1.1 | Y75_RS17560 or Y75_RS08720 or Y75_RS08670 | -
hydrogen peroxide reductase (thioredoxin) | Hydrogen peroxide + Reduced thioredoxin → 2 Water + Oxidized thioredoxin | cytosol | 1.11.1.7 | Y75_RS18225 | -
Hydrogen-Peroxide:Hydrogen-Peroxide Oxidoreductase Ec:1.11.1.6 | 2 Hydrogen peroxide → 2 Water + O2 | cytosol | 1.11.1.6 | Y75_RS17385 or Y75_RS09120 | -

Genes: Y75_RS17560, Y75_RS08720, Y75_RS08670, Y75_RS18225, Y75_RS17385, Y75_RS09120

Subsystem: ROS detoxification